Fatty acid metabolism - Mangrovibacillus cuniculi
KEGG pathway mcui01212
Organism: Mangrovibacillus cuniculi (Prokaryotes > Bacteria > Bacilli > Mangrovibacillus)
Genes are placed on KEGG's reference pathway by orthology. The organism may not use every step.
Class: Pathway map

## Fatty acid biosynthesis, elongation (module M00083, complete in this genome)
1) Acetyl-[acyl-carrier protein] + Malonyl-[acyl-carrier protein] => Acetoacetyl-[acp]. Acetyl-[acyl-carrier protein] + Malonyl-[acyl-carrier protein] <=> Acetoacetyl-[acp] + CO2 + Acyl-carrier protein (R04355, EC 2.3.1.179). Catalysed by 3-oxoacyl-[acyl-carrier-protein] synthase II: fabF (G8O30_03360).
2) Acetoacetyl-[acp] => (3R)-3-Hydroxybutanoyl-[acyl-carrier protein]. (3R)-3-Hydroxybutanoyl-[acyl-carrier protein] + NADP+ <=> Acetoacetyl-[acp] + NADPH + H+ (R04533, EC 1.1.1.100). Catalysed by 3-oxoacyl-[acyl-carrier protein] reductase: fabG (G8O30_04720), G8O30_05220, G8O30_06295, G8O30_11925.
3) (3R)-3-Hydroxybutanoyl-[acyl-carrier protein] => But-2-enoyl-[acyl-carrier protein]. (3R)-3-Hydroxybutanoyl-[acyl-carrier protein] <=> But-2-enoyl-[acyl-carrier protein] + H2O (R04428, EC 4.2.1.59). Catalysed by 3-hydroxyacyl-[acyl-carrier-protein] dehydratase: fabZ (G8O30_12340).
4) But-2-enoyl-[acyl-carrier protein] => Butyryl-[acp]. Butyryl-[acp] + NAD+ <=> But-2-enoyl-[acyl-carrier protein] + NADH + H+ (R04429, EC 1.3.1.9). Catalysed by enoyl-[acyl-carrier protein] reductase I: fabI (G8O30_03525). Alternatively: Butyryl-[acp] + NADP+ <=> But-2-enoyl-[acyl-carrier protein] + NADPH + H+ (R04430, EC 1.3.1.10, 1.3.1.104). Catalysed by enoyl-[acyl-carrier protein] reductase I: fabI; enoyl-[acyl-carrier protein] reductase III: fabL (G8O30_01735).
5) Butyryl-[acp] + Malonyl-[acyl-carrier protein] => 3-Oxohexanoyl-[acp]. Butyryl-[acp] + Malonyl-[acyl-carrier protein] <=> 3-Oxohexanoyl-[acp] + CO2 + Acyl-carrier protein (R04952, EC 2.3.1.179). Catalysed by 3-oxoacyl-[acyl-carrier-protein] synthase II: fabF.
6) 3-Oxohexanoyl-[acp] => (3R)-3-Hydroxyhexanoyl-[acyl-carrier protein]. (3R)-3-Hydroxyhexanoyl-[acyl-carrier protein] + NADP+ <=> 3-Oxohexanoyl-[acp] + NADPH + H+ (R04953, EC 1.1.1.100). Catalysed by 3-oxoacyl-[acyl-carrier protein] reductase: fabG, G8O30_05220, G8O30_06295, G8O30_11925.
7) (3R)-3-Hydroxyhexanoyl-[acyl-carrier protein] => trans-Hex-2-enoyl-[acp]. (3R)-3-Hydroxyhexanoyl-[acyl-carrier protein] <=> trans-Hex-2-enoyl-[acp] + H2O (R04954, EC 4.2.1.59). Catalysed by 3-hydroxyacyl-[acyl-carrier-protein] dehydratase: fabZ.
8) trans-Hex-2-enoyl-[acp] => Hexanoyl-[acp]. Hexanoyl-[acp] + NAD+ <=> trans-Hex-2-enoyl-[acp] + NADH + H+ (R04955, EC 1.3.1.9). Catalysed by enoyl-[acyl-carrier protein] reductase I: fabI. Alternatively: Hexanoyl-[acp] + NADP+ <=> trans-Hex-2-enoyl-[acp] + NADPH + H+ (R04956, EC 1.3.1.10, 1.3.1.104). Catalysed by enoyl-[acyl-carrier protein] reductase I: fabI; enoyl-[acyl-carrier protein] reductase III: fabL.
9) Hexanoyl-[acp] + Malonyl-[acyl-carrier protein] => 3-Oxooctanoyl-[acp]. Hexanoyl-[acp] + Malonyl-[acyl-carrier protein] <=> 3-Oxooctanoyl-[acp] + CO2 + Acyl-carrier protein (R04957, EC 2.3.1.179). Catalysed by 3-oxoacyl-[acyl-carrier-protein] synthase II: fabF.
10) 3-Oxooctanoyl-[acp] => (3R)-3-Hydroxyoctanoyl-[acyl-carrier protein]. (3R)-3-Hydroxyoctanoyl-[acyl-carrier protein] + NADP+ <=> 3-Oxooctanoyl-[acp] + NADPH + H+ (R04536, EC 1.1.1.100). Catalysed by 3-oxoacyl-[acyl-carrier protein] reductase: fabG, G8O30_05220, G8O30_06295, G8O30_11925.
11) (3R)-3-Hydroxyoctanoyl-[acyl-carrier protein] => trans-Oct-2-enoyl-[acp]. (3R)-3-Hydroxyoctanoyl-[acyl-carrier protein] <=> trans-Oct-2-enoyl-[acp] + H2O (R04537, EC 4.2.1.59). Catalysed by 3-hydroxyacyl-[acyl-carrier-protein] dehydratase: fabZ.
12) trans-Oct-2-enoyl-[acp] => Octanoyl-[acp]. Octanoyl-[acp] + NAD+ <=> trans-Oct-2-enoyl-[acp] + NADH + H+ (R04958, EC 1.3.1.9). Catalysed by enoyl-[acyl-carrier protein] reductase I: fabI. Alternatively: Octanoyl-[acp] + NADP+ <=> trans-Oct-2-enoyl-[acp] + NADPH + H+ (R04959, EC 1.3.1.10, 1.3.1.104). Catalysed by enoyl-[acyl-carrier protein] reductase I: fabI; enoyl-[acyl-carrier protein] reductase III: fabL.
13) Octanoyl-[acp] + Malonyl-[acyl-carrier protein] => 3-Oxodecanoyl-[acp]. Octanoyl-[acp] + Malonyl-[acyl-carrier protein] <=> 3-Oxodecanoyl-[acp] + CO2 + Acyl-carrier protein (R04960, EC 2.3.1.179). Catalysed by 3-oxoacyl-[acyl-carrier-protein] synthase II: fabF.
14) 3-Oxodecanoyl-[acp] => (3R)-3-Hydroxydecanoyl-[acyl-carrier protein]. (3R)-3-Hydroxydecanoyl-[acyl-carrier protein] + NADP+ <=> 3-Oxodecanoyl-[acp] + NADPH (R04534, EC 1.1.1.100). Catalysed by 3-oxoacyl-[acyl-carrier protein] reductase: fabG, G8O30_05220, G8O30_06295, G8O30_11925.
15) (3R)-3-Hydroxydecanoyl-[acyl-carrier protein] => trans-Dec-2-enoyl-[acp]. (3R)-3-Hydroxydecanoyl-[acyl-carrier protein] <=> trans-Dec-2-enoyl-[acp] + H2O (R04535, EC 4.2.1.59). Catalysed by 3-hydroxyacyl-[acyl-carrier-protein] dehydratase: fabZ.
16) trans-Dec-2-enoyl-[acp] => Decanoyl-[acp]. Decanoyl-[acp] + NAD+ <=> trans-Dec-2-enoyl-[acp] + NADH + H+ (R04961, EC 1.3.1.9). Catalysed by enoyl-[acyl-carrier protein] reductase I: fabI. Alternatively: Decanoyl-[acp] + NADP+ <=> trans-Dec-2-enoyl-[acp] + NADPH + H+ (R04962, EC 1.3.1.10, 1.3.1.104). Catalysed by enoyl-[acyl-carrier protein] reductase I: fabI; enoyl-[acyl-carrier protein] reductase III: fabL.
17) Decanoyl-[acp] + Malonyl-[acyl-carrier protein] => 3-Oxododecanoyl-[acp]. Decanoyl-[acp] + Malonyl-[acyl-carrier protein] <=> 3-Oxododecanoyl-[acp] + CO2 + Acyl-carrier protein (R04963, EC 2.3.1.179). Catalysed by 3-oxoacyl-[acyl-carrier-protein] synthase II: fabF.
18) 3-Oxododecanoyl-[acp] => (3R)-3-Hydroxydodecanoyl-[acyl-carrier protein]. (3R)-3-Hydroxydodecanoyl-[acyl-carrier protein] + NADP+ <=> 3-Oxododecanoyl-[acp] + NADPH + H+ (R04964, EC 1.1.1.100). Catalysed by 3-oxoacyl-[acyl-carrier protein] reductase: fabG, G8O30_05220, G8O30_06295, G8O30_11925.
19) (3R)-3-Hydroxydodecanoyl-[acyl-carrier protein] => trans-Dodec-2-enoyl-[acp]. (3R)-3-Hydroxydodecanoyl-[acyl-carrier protein] <=> trans-Dodec-2-enoyl-[acp] + H2O (R04965, EC 4.2.1.59). Catalysed by 3-hydroxyacyl-[acyl-carrier-protein] dehydratase: fabZ.
20) trans-Dodec-2-enoyl-[acp] => Dodecanoyl-[acyl-carrier protein]. Dodecanoyl-[acyl-carrier protein] + NAD+ <=> trans-Dodec-2-enoyl-[acp] + NADH + H+ (R04724, EC 1.3.1.9). Catalysed by enoyl-[acyl-carrier protein] reductase I: fabI. Alternatively: Dodecanoyl-[acyl-carrier protein] + NADP+ <=> trans-Dodec-2-enoyl-[acp] + NADPH + H+ (R04725, EC 1.3.1.10, 1.3.1.104). Catalysed by enoyl-[acyl-carrier protein] reductase I: fabI; enoyl-[acyl-carrier protein] reductase III: fabL.
21) Dodecanoyl-[acyl-carrier protein] + Malonyl-[acyl-carrier protein] => 3-Oxotetradecanoyl-[acp]. Dodecanoyl-[acyl-carrier protein] + Malonyl-[acyl-carrier protein] <=> 3-Oxotetradecanoyl-[acp] + CO2 + Acyl-carrier protein (R04726, EC 2.3.1.179). Catalysed by 3-oxoacyl-[acyl-carrier-protein] synthase II: fabF.
22) 3-Oxotetradecanoyl-[acp] => (3R)-3-Hydroxytetradecanoyl-[acyl-carrier protein]. (3R)-3-Hydroxytetradecanoyl-[acyl-carrier protein] + NADP+ <=> 3-Oxotetradecanoyl-[acp] + NADPH + H+ (R04566, EC 1.1.1.100). Catalysed by 3-oxoacyl-[acyl-carrier protein] reductase: fabG, G8O30_05220, G8O30_06295, G8O30_11925.
23) (3R)-3-Hydroxytetradecanoyl-[acyl-carrier protein] => trans-Tetradec-2-enoyl-[acp]. (3R)-3-Hydroxytetradecanoyl-[acyl-carrier protein] <=> trans-Tetradec-2-enoyl-[acp] + H2O (R04568, EC 4.2.1.59). Catalysed by 3-hydroxyacyl-[acyl-carrier-protein] dehydratase: fabZ.
24) trans-Tetradec-2-enoyl-[acp] => Tetradecanoyl-[acp]. Tetradecanoyl-[acp] + NAD+ <=> trans-Tetradec-2-enoyl-[acp] + NADH + H+ (R04966, EC 1.3.1.9). Catalysed by enoyl-[acyl-carrier protein] reductase I: fabI. Alternatively: Tetradecanoyl-[acp] + NADP+ <=> trans-Tetradec-2-enoyl-[acp] + NADPH + H+ (R04967, EC 1.3.1.10, 1.3.1.104). Catalysed by enoyl-[acyl-carrier protein] reductase I: fabI; enoyl-[acyl-carrier protein] reductase III: fabL.
25) Tetradecanoyl-[acp] + Malonyl-[acyl-carrier protein] => 3-Oxohexadecanoyl-[acp]. Tetradecanoyl-[acp] + Malonyl-[acyl-carrier protein] <=> 3-Oxohexadecanoyl-[acp] + CO2 + Acyl-carrier protein (R04968, EC 2.3.1.179). Catalysed by 3-oxoacyl-[acyl-carrier-protein] synthase II: fabF.
26) 3-Oxohexadecanoyl-[acp] => (3R)-3-Hydroxypalmitoyl-[acyl-carrier protein]. (3R)-3-Hydroxypalmitoyl-[acyl-carrier protein] + NADP+ <=> 3-Oxohexadecanoyl-[acp] + NADPH + H+ (R04543, EC 1.1.1.100). Catalysed by 3-oxoacyl-[acyl-carrier protein] reductase: fabG, G8O30_05220, G8O30_06295, G8O30_11925.
27) (3R)-3-Hydroxypalmitoyl-[acyl-carrier protein] => trans-Hexadec-2-enoyl-[acp]. (3R)-3-Hydroxypalmitoyl-[acyl-carrier protein] <=> trans-Hexadec-2-enoyl-[acp] + H2O (R04544, EC 4.2.1.59). Catalysed by 3-hydroxyacyl-[acyl-carrier-protein] dehydratase: fabZ.
28) trans-Hexadec-2-enoyl-[acp] => Hexadecanoyl-[acp]. Hexadecanoyl-[acp] + NAD+ <=> trans-Hexadec-2-enoyl-[acp] + NADH + H+ (R04969, EC 1.3.1.9). Catalysed by enoyl-[acyl-carrier protein] reductase I: fabI. Alternatively: Hexadecanoyl-[acp] + NADP+ <=> trans-Hexadec-2-enoyl-[acp] + NADPH + H+ (R04970, EC 1.3.1.10, 1.3.1.104). Catalysed by enoyl-[acyl-carrier protein] reductase I: fabI; enoyl-[acyl-carrier protein] reductase III: fabL.

## Fatty acid biosynthesis, initiation (module M00082, complete in this genome)
1) Acetyl-CoA => Malonyl-CoA. ATP + Acetyl-CoA + HCO3- <=> ADP + Orthophosphate + Malonyl-CoA (R00742, EC 6.4.1.2). Catalysed by acetyl-CoA carboxylase, biotin carboxylase subunit: G8O30_04355, accC (G8O30_07550); acetyl-CoA carboxylase carboxyl transferase subunit alpha: accA (G8O30_09610); acetyl-CoA carboxylase carboxyl transferase subunit beta: G8O30_09615; acetyl-CoA carboxylase biotin carboxyl carrier protein: accB (G8O30_07555).
2) Malonyl-CoA => Malonyl-[acyl-carrier protein]. Malonyl-CoA + Acyl-carrier protein <=> CoA + Malonyl-[acyl-carrier protein] (R01626, EC 2.3.1.39). Catalysed by [acyl-carrier-protein] S-malonyltransferase: fabD (G8O30_04715).
3) From the substrate of step 1: Acetyl-CoA => Acetyl-[acyl-carrier protein]. Reaction R01624. No gene is listed for this step.
4) Acetyl-[acyl-carrier protein] + Malonyl-[acyl-carrier protein] => Acetoacetyl-[acp]. Reaction R04355 (fabF), as in step 1 of module M00083.
* Alternative to steps 3-4: Acetyl-CoA + Malonyl-[acyl-carrier protein] => Acetoacetyl-[acp]. Acetyl-CoA + Malonyl-[acyl-carrier protein] <=> Acetoacetyl-[acp] + CoA + CO2 (R10707, EC 2.3.1.180). Catalysed by 3-oxoacyl-[acyl-carrier-protein] synthase III: G8O30_03355.

## beta-Oxidation (module M00087, partly present)
1) Palmitoyl-CoA => trans-Hexadec-2-enoyl-CoA. Reaction R01279. No gene is listed for this step.
2) trans-Hexadec-2-enoyl-CoA <=> (S)-3-Hydroxyhexadecanoyl-CoA. (S)-3-Hydroxyhexadecanoyl-CoA <=> trans-Hexadec-2-enoyl-CoA + H2O (R04738, EC 4.2.1.17). Catalysed by enoyl-CoA hydratase: G8O30_09385.
3) (S)-3-Hydroxyhexadecanoyl-CoA <=> 3-Oxopalmitoyl-CoA. (S)-3-Hydroxyhexadecanoyl-CoA + NAD+ <=> 3-Oxopalmitoyl-CoA + NADH + H+ (R04737, EC 1.1.1.35). Catalysed by 3-hydroxyacyl-CoA dehydrogenase: G8O30_10865.
4) 3-Oxopalmitoyl-CoA <=> Tetradecanoyl-CoA + Acetyl-CoA. Tetradecanoyl-CoA + Acetyl-CoA <=> CoA + 3-Oxopalmitoyl-CoA (R03991, EC 2.3.1.16). Catalysed by acetyl-CoA acyltransferase: G8O30_10860.
5) Tetradecanoyl-CoA => trans-Tetradec-2-enoyl-CoA. Reaction R03990. No gene is listed for this step.
6) trans-Tetradec-2-enoyl-CoA <=> (S)-3-Hydroxytetradecanoyl-CoA. (S)-3-Hydroxytetradecanoyl-CoA <=> trans-Tetradec-2-enoyl-CoA + H2O (R04740, EC 4.2.1.17). Catalysed by enoyl-CoA hydratase: G8O30_09385.
7) (S)-3-Hydroxytetradecanoyl-CoA <=> 3-Oxotetradecanoyl-CoA. (S)-3-Hydroxytetradecanoyl-CoA + NAD+ <=> 3-Oxotetradecanoyl-CoA + NADH (R04739, EC 1.1.1.35). Catalysed by 3-hydroxyacyl-CoA dehydrogenase: G8O30_10865.
8) 3-Oxotetradecanoyl-CoA <=> Lauroyl-CoA + Acetyl-CoA. Lauroyl-CoA + Acetyl-CoA <=> CoA + 3-Oxotetradecanoyl-CoA (R03858, EC 2.3.1.16). Catalysed by acetyl-CoA acyltransferase: G8O30_10860.
9) Lauroyl-CoA => 2-trans-Dodecenoyl-CoA. Reaction R03857. No gene is listed for this step.
10) 2-trans-Dodecenoyl-CoA <=> (S)-3-Hydroxydodecanoyl-CoA. (S)-3-Hydroxydodecanoyl-CoA <=> 2-trans-Dodecenoyl-CoA + H2O (R04170, EC 4.2.1.17). Catalysed by enoyl-CoA hydratase: G8O30_09385.
11) (S)-3-Hydroxydodecanoyl-CoA <=> 3-Oxododecanoyl-CoA. (S)-3-Hydroxydodecanoyl-CoA + NAD+ <=> 3-Oxododecanoyl-CoA + NADH + H+ (R04741, EC 1.1.1.35). Catalysed by 3-hydroxyacyl-CoA dehydrogenase: G8O30_10865.
12) 3-Oxododecanoyl-CoA <=> Decanoyl-CoA + Acetyl-CoA. Decanoyl-CoA + Acetyl-CoA <=> CoA + 3-Oxododecanoyl-CoA (R04742, EC 2.3.1.16). Catalysed by acetyl-CoA acyltransferase: G8O30_10860.
13) Decanoyl-CoA => trans-Dec-2-enoyl-CoA. Reaction R04754. No gene is listed for this step.
14) trans-Dec-2-enoyl-CoA <=> (S)-Hydroxydecanoyl-CoA. (S)-Hydroxydecanoyl-CoA <=> trans-Dec-2-enoyl-CoA + H2O (R04744, EC 4.2.1.17). Catalysed by enoyl-CoA hydratase: G8O30_09385.
15) (S)-Hydroxydecanoyl-CoA <=> 3-Oxodecanoyl-CoA. (S)-Hydroxydecanoyl-CoA + NAD+ <=> 3-Oxodecanoyl-CoA + NADH + H+ (R04743, EC 1.1.1.35). Catalysed by 3-hydroxyacyl-CoA dehydrogenase: G8O30_10865.
16) 3-Oxodecanoyl-CoA <=> Octanoyl-CoA + Acetyl-CoA. Octanoyl-CoA + Acetyl-CoA <=> CoA + 3-Oxodecanoyl-CoA (R03778, EC 2.3.1.16). Catalysed by acetyl-CoA acyltransferase: G8O30_10860.
17) Octanoyl-CoA => trans-Oct-2-enoyl-CoA. Reaction R03777. No gene is listed for this step.
18) trans-Oct-2-enoyl-CoA <=> (S)-3-Hydroxyoctanoyl-CoA. (S)-3-Hydroxyoctanoyl-CoA <=> trans-Oct-2-enoyl-CoA + H2O (R04746, EC 4.2.1.17). Catalysed by enoyl-CoA hydratase: G8O30_09385.
19) (S)-3-Hydroxyoctanoyl-CoA <=> 3-Oxooctanoyl-CoA. (S)-3-Hydroxyoctanoyl-CoA + NAD+ <=> 3-Oxooctanoyl-CoA + NADH + H+ (R04745, EC 1.1.1.35). Catalysed by 3-hydroxyacyl-CoA dehydrogenase: G8O30_10865.
20) 3-Oxooctanoyl-CoA <=> Hexanoyl-CoA + Acetyl-CoA. Hexanoyl-CoA + Acetyl-CoA <=> CoA + 3-Oxooctanoyl-CoA (R04747, EC 2.3.1.16). Catalysed by acetyl-CoA acyltransferase: G8O30_10860.
21) Hexanoyl-CoA => trans-Hex-2-enoyl-CoA. Hexanoyl-CoA + FAD <=> trans-Hex-2-enoyl-CoA + FADH2 (R04751, EC 1.3.8.1). Catalysed by butyryl-CoA dehydrogenase: G8O30_12645.
22) trans-Hex-2-enoyl-CoA <=> (S)-Hydroxyhexanoyl-CoA. Reaction R04749. No gene is listed for this step.
23) (S)-Hydroxyhexanoyl-CoA <=> 3-Oxohexanoyl-CoA. (S)-Hydroxyhexanoyl-CoA + NAD+ <=> 3-Oxohexanoyl-CoA + NADH + H+ (R04748, EC 1.1.1.35). Catalysed by 3-hydroxyacyl-CoA dehydrogenase: G8O30_10865.
24) 3-Oxohexanoyl-CoA <=> Butanoyl-CoA + Acetyl-CoA. Acetyl-CoA + Butanoyl-CoA <=> CoA + 3-Oxohexanoyl-CoA (R01177, EC 2.3.1.16, 2.3.1.9). Catalysed by acetyl-CoA C-acetyltransferase: G8O30_12660; acetyl-CoA acyltransferase: G8O30_10860.
25) Butanoyl-CoA <=> Crotonoyl-CoA. Butanoyl-CoA + FAD <=> FADH2 + Crotonoyl-CoA (R01175, EC 1.3.8.1). Catalysed by butyryl-CoA dehydrogenase: G8O30_12645.
26) Crotonoyl-CoA <=> (S)-3-Hydroxybutanoyl-CoA. (S)-3-Hydroxybutanoyl-CoA <=> Crotonoyl-CoA + H2O (R03026, EC 4.2.1.17). Catalysed by enoyl-CoA hydratase: G8O30_09385.
27) (S)-3-Hydroxybutanoyl-CoA <=> Acetoacetyl-CoA. (S)-3-Hydroxybutanoyl-CoA + NAD+ <=> Acetoacetyl-CoA + NADH + H+ (R01975, EC 1.1.1.35). Catalysed by 3-hydroxyacyl-CoA dehydrogenase: G8O30_10865.
28) Acetoacetyl-CoA <=> Acetyl-CoA. 2 Acetyl-CoA <=> CoA + Acetoacetyl-CoA (R00238, EC 2.3.1.16, 2.3.1.9). Catalysed by acetyl-CoA C-acetyltransferase: G8O30_12660; acetyl-CoA acyltransferase: G8O30_10860.

## Further reactions
* Hexadecanoic acid => Palmitoyl-CoA. ATP + Hexadecanoic acid + CoA <=> AMP + Palmitoyl-CoA + Diphosphate (R01280, EC 6.2.1.3). Catalysed by long-chain-fatty-acid---CoA ligase: G8O30_00245, G8O30_03090, G8O30_09395.
* Hexadecanoyl-[acp] => 3-Oxostearoyl-[acp]. Hexadecanoyl-[acp] + Malonyl-[acyl-carrier protein] <=> 3-Oxostearoyl-[acp] + Acyl-carrier protein + CO2 (R07762, EC 2.3.1.179). Catalysed by 3-oxoacyl-[acyl-carrier-protein] synthase II: fabF.
* 3-Oxostearoyl-[acp] => (3R)-3-Hydroxyoctadecanoyl-[acyl-carrier protein]. 3-Oxostearoyl-[acp] + NADPH + H+ <=> (3R)-3-Hydroxyoctadecanoyl-[acyl-carrier protein] + NADP+ (R07763, EC 1.1.1.100). Catalysed by 3-oxoacyl-[acyl-carrier protein] reductase: fabG, G8O30_05220, G8O30_06295, G8O30_11925.
* (3R)-3-Hydroxyoctadecanoyl-[acyl-carrier protein] => (2E)-Octadecenoyl-[acp]. (3R)-3-Hydroxyoctadecanoyl-[acyl-carrier protein] <=> (2E)-Octadecenoyl-[acp] + H2O (R07764, EC 2.3.1.-, 4.2.1.-). Catalysed by 3-hydroxyacyl-[acyl-carrier-protein] dehydratase: fabZ.
* (2E)-Octadecenoyl-[acp] => Octadecanoyl-[acyl-carrier protein]. (2E)-Octadecenoyl-[acp] + NADH + H+ <=> Octadecanoyl-[acyl-carrier protein] + NAD+ (R07765, EC 1.3.1.9). Catalysed by enoyl-[acyl-carrier protein] reductase I: fabI.

## Modules complete in this genome
* beta-Oxidation, acyl-CoA synthesis (M00086)
* Fatty acid biosynthesis, initiation (M00082)
* Fatty acid biosynthesis, elongation (M00083)
